818.23 (emmamglass/PATHGENN): Cyanoamino acid metabolism
Organism: Bacteroides thetaiotaomicron
3 reactions and 15 genes.
The model file names no subsystems; reactions are grouped by the subsystem or pathway that their identifiers have in BiGG, VMH, KEGG or MetaCyc, so a group may be only a fragment of its pathway.
The model names genes by KEGG entries, such as noa:BKM31_32915. These are probably homologs, not this organism's own genes.

1. (R)-Prunasin beta-D-glucohydrolase (rxn15343_c), EC 3.2.1.118
   H2O + (R)-Prunasin ⇌ Mandelonitrile + ALPHA-D-GLUCOSE  (cytosol)
   Genes: noa:BKM31_32915 or btho:Btheta7330_04370 or btho:Btheta7330_01140 or bvs:BARVI_10635 or bfs:BF9343_2818 or btho:Btheta7330_00111 or bxy:BXY_25670 or btho:Btheta7330_01236 or btho:Btheta7330_01234 or btho:Btheta7330_04719 or btho:Btheta7330_04985 or bis:DXK01_002960 or btho:Btheta7330_03271 or salh:HMF8227_00894

2. amygdalin beta-glucosidase (rxn15387_c), EC 3.2.1.117
   (R)-Prunasin + ALPHA-D-GLUCOSE ⇌ (R)-Amygdalin + H2O  (cytosol)
   Genes: noa:BKM31_32915 or btho:Btheta7330_04370 or btho:Btheta7330_01140 or bvs:BARVI_10635 or bfs:BF9343_2818 or btho:Btheta7330_00111 or bxy:BXY_25670 or btho:Btheta7330_01236 or btho:Btheta7330_01234 or btho:Btheta7330_04719 or btho:Btheta7330_04985 or bis:DXK01_002960 or btho:Btheta7330_03271 or salh:HMF8227_00894

3. (5-Glutamyl)-peptide:amino-acid 5-glutamyltransferase (rxn02791_c), EC 2.3.2.2
   L-3-Cyanoalanine + L-Glutamate ⇌ gamma-Glutamyl-beta-cyanoalanine + H2O  (cytosol)
   Genes: hpaz:K756_11830